One subsystem of Published model iJN746, a genome-scale metabolic model of Pseudomonas putida KT2440: 1 reaction and 1 gene.
The model file names no subsystems; reactions are grouped by the subsystem or pathway that their identifiers have in BiGG, VMH, KEGG or MetaCyc, so a group may be only a fragment of its pathway.

1. histidinol-phosphate transaminase reversible, EC 2.6.1.9
   L-Glutamate + 3-(Imidazol-4-yl)-2-oxopropyl phosphate ⇌ 2-Oxoglutarate + L-Histidinol phosphate  (cytosol)
   Genes: PP_0967

Subsystem: Amino acids and related molecules